Fructose and mannose metabolism in Homo sapiens
Subsystem of ecModel_batch (SysBioChalmers/EnzymeConstrained_humanModels), a genome-scale metabolic model of Homo sapiens. It holds 56 reactions and 27 genes.

reaction | equation | compartment | EC | gene rule | PMID
arm_HMR_4490: (arm) | ATP + mannose -> pmet_HMR_4490 | cytosol | - | HKDC1 or HK1 or HK2 or HK3 | -
HMR_4490No1: (No1) | 4.4587e-06 prot_Q2TB90 [extracellular] + pmet_HMR_4490 [cytosol] -> ADP [cytosol] + H+ [cytosol] + mannose-6-phosphate [cytosol] | several | - | HKDC1 | -
arm_HMR_4385: (arm) | mannose-6-phosphate -> pmet_HMR_4385 | cytosol | - | POLR3H or PMM1 or ENSG00000140650 | -
HMR_4385No1: (No1) | pmet_HMR_4385 [cytosol] + 6.3131e-05 prot_Q9Y535 [extracellular] -> mannose-1-phosphate [cytosol] | several | - | POLR3H | -
arm_HMR_4386: (arm) | GDP + H+ + mannose-1-phosphate -> pmet_HMR_4386 | cytosol | - | GMPPA or RNF123 or GMPPB or AMIGO3 | -
HMR_4386No1: (No1) | pmet_HMR_4386 [cytosol] + 1.418e-06 prot_Q96IJ6 [extracellular] -> GDP-mannose [cytosol] + Pi [cytosol] | several | - | GMPPA | -
HMR_4399No1: (No1) | GDP-mannose [cytosol] + 0.00034722 prot_O60547 [extracellular] -> GDP-4-dehydro-6-deoxy-D-mannose [cytosol] + H2O [cytosol] | several | - | GMDS | -
HMR_4400No1: (No1) | GDP-4-dehydro-6-deoxy-D-mannose [cytosol] + H+ [cytosol] + NADH [cytosol] + 0.00037037 prot_Q13630 [extracellular] -> GDP-L-fucose [cytosol] + NAD+ [cytosol] | several | - | GFUS | -
arm_HMR_4401: (arm) | GDP-L-fucose + PPi -> pmet_HMR_4401 | cytosol | - | TNNI3K or FPGT or FPGT-TNNI3K | -
HMR_4401No1: (No1) | pmet_HMR_4401 [cytosol] + 0.0003268 prot_Q59H18 [extracellular] -> GTP [cytosol] + H+ [cytosol] + L-fucose-1-phosphate [cytosol] | several | - | TNNI3K | -
arm_HMR_4401_REV: (reversible) (arm) | GTP + H+ + L-fucose-1-phosphate -> pmet_HMR_4401_REV | cytosol | - | TNNI3K or FPGT or FPGT-TNNI3K | -
HMR_4401_REVNo1: (reversible) (No1) | 4.6296 prot_Q59H18 [extracellular] + pmet_HMR_4401_REV [cytosol] -> GDP-L-fucose [cytosol] + PPi [cytosol] | several | - | TNNI3K | -
HMR_4401_REVNo2: (reversible) (No2) | 0.00011111 prot_O14772 [extracellular] + pmet_HMR_4401_REV [cytosol] -> GDP-L-fucose [cytosol] + PPi [cytosol] | several | - | FPGT | -
HMR_4402_REVNo1: (reversible) (No1) | ADP [cytosol] + H+ [cytosol] + L-fucose-1-phosphate [cytosol] + 0.00073099 prot_Q8N0W3 [extracellular] -> 6-deoxy-L-galactose [cytosol] + ATP [cytosol] | several | - | FCSK | -
HMR_4402No1: (No1) | 6-deoxy-L-galactose [cytosol] + ATP [cytosol] + 0.00073099 prot_Q8N0W3 [extracellular] -> ADP [cytosol] + H+ [cytosol] + L-fucose-1-phosphate [cytosol] | several | - | FCSK | -
HMR_4401No2: (No2) | pmet_HMR_4401 [cytosol] + 7.716e-05 prot_O14772 [extracellular] -> GTP [cytosol] + H+ [cytosol] + L-fucose-1-phosphate [cytosol] | several | - | FPGT | -
HMR_8768No1: (No1) | GDP-4-dehydro-6-deoxy-D-mannose [cytosol] + H+ [cytosol] + NADPH [cytosol] + 0.00037037 prot_Q13630 [extracellular] -> GDP-L-fucose [cytosol] + NADP+ [cytosol] | several | - | GFUS | -
HMR_4386No2: (No2) | pmet_HMR_4386 [cytosol] + 2.4155e-07 prot_Q5XPI4 [extracellular] -> GDP-mannose [cytosol] + Pi [cytosol] | several | - | RNF123 | -
HMR_4386No3: (No3) | pmet_HMR_4386 [cytosol] + 1.418e-06 prot_Q9Y5P6 [extracellular] -> GDP-mannose [cytosol] + Pi [cytosol] | several | - | GMPPB | -
HMR_4386No4: (No4) | pmet_HMR_4386 [cytosol] + 1.418e-06 prot_Q86WK7 [extracellular] -> GDP-mannose [cytosol] + Pi [cytosol] | several | - | AMIGO3 | -
arm_HMR_4387: (arm) | GTP + H+ + mannose-1-phosphate -> pmet_HMR_4387 | cytosol | - | GMPPA or GMPPB or AMIGO3 | -
HMR_4387No1: (No1) | 1.418e-06 prot_Q96IJ6 [extracellular] + pmet_HMR_4387 [cytosol] -> GDP-mannose [cytosol] + PPi [cytosol] | several | - | GMPPA | -
HMR_4387No2: (No2) | 1.418e-06 prot_Q9Y5P6 [extracellular] + pmet_HMR_4387 [cytosol] -> GDP-mannose [cytosol] + PPi [cytosol] | several | - | GMPPB | -
HMR_4387No3: (No3) | 1.418e-06 prot_Q86WK7 [extracellular] + pmet_HMR_4387 [cytosol] -> GDP-mannose [cytosol] + PPi [cytosol] | several | - | AMIGO3 | -
HMR_4385No2: (No2) | pmet_HMR_4385 [cytosol] + 6.3131e-05 prot_Q92871 [extracellular] -> mannose-1-phosphate [cytosol] | several | - | PMM1 | -
HMR_4385No3: (No3) | pmet_HMR_4385 [cytosol] + 6.3131e-05 prot_O15305 [extracellular] -> mannose-1-phosphate [cytosol] | several | - | ENSG00000140650 | -
HMR_4383_REVNo1: (reversible) (No1) | mannose-6-phosphate [cytosol] + 9.2593e-05 prot_P34949 [extracellular] -> fructose-6-phosphate [cytosol] | several | - | MPI | -
arm_HMR_4297: (arm) | ATP + fructose-6-phosphate -> pmet_HMR_4297 | cytosol | - | PFKFB4 or PFKFB2 or PFKFB1 or PFKFB3 | -
HMR_4297No1: (No1) | pmet_HMR_4297 [cytosol] + 0.0019841 prot_Q16877 [extracellular] -> ADP [cytosol] + fructose-2,6-bisphosphate [cytosol] + H+ [cytosol] | several | - | PFKFB4 | -
arm_HMR_4706: (arm) | fructose-2,6-bisphosphate + H2O -> pmet_HMR_4706 | cytosol | - | TIGAR or DLX4 or PFKFB4 or PFKFB2 or PFKFB1 or PFKFB3 | -
HMR_4706No1: (No1) | pmet_HMR_4706 [cytosol] + 0.0027778 prot_Q9NQ88 [extracellular] -> fructose-6-phosphate [cytosol] + Pi [cytosol] | several | - | TIGAR | -
HMR_4383No1: (No1) | fructose-6-phosphate [cytosol] + 9.2593e-05 prot_P34949 [extracellular] -> mannose-6-phosphate [cytosol] | several | - | MPI | -
HMR_4706No2: (No2) | pmet_HMR_4706 [cytosol] + 0.00062143 prot_Q92988 [extracellular] -> fructose-6-phosphate [cytosol] + Pi [cytosol] | several | - | DLX4 | -
HMR_4706No3: (No3) | 0.00062143 prot_Q16877 [extracellular] + pmet_HMR_4706 [cytosol] -> fructose-6-phosphate [cytosol] + Pi [cytosol] | several | - | PFKFB4 | -
HMR_4706No4: (No4) | 0.00062143 prot_O60825 [extracellular] + pmet_HMR_4706 [cytosol] -> fructose-6-phosphate [cytosol] + Pi [cytosol] | several | - | PFKFB2 | -
HMR_4706No5: (No5) | 0.00062143 prot_P16118 [extracellular] + pmet_HMR_4706 [cytosol] -> fructose-6-phosphate [cytosol] + Pi [cytosol] | several | - | PFKFB1 | -
HMR_4706No6: (No6) | 0.00062143 prot_Q16875 [extracellular] + pmet_HMR_4706 [cytosol] -> fructose-6-phosphate [cytosol] + Pi [cytosol] | several | - | PFKFB3 | -
HMR_4297No2: (No2) | pmet_HMR_4297 [cytosol] + 0.0019841 prot_O60825 [extracellular] -> ADP [cytosol] + fructose-2,6-bisphosphate [cytosol] + H+ [cytosol] | several | - | PFKFB2 | -
HMR_4297No3: (No3) | pmet_HMR_4297 [cytosol] + 0.0019841 prot_P16118 [extracellular] -> ADP [cytosol] + fructose-2,6-bisphosphate [cytosol] + H+ [cytosol] | several | - | PFKFB1 | -
HMR_4297No4: (No4) | pmet_HMR_4297 [cytosol] + 0.0019841 prot_Q16875 [extracellular] -> ADP [cytosol] + fructose-2,6-bisphosphate [cytosol] + H+ [cytosol] | several | - | PFKFB3 | -
HMR_4490No2: (No2) | 4.4587e-06 prot_P19367 [extracellular] + pmet_HMR_4490 [cytosol] -> ADP [cytosol] + H+ [cytosol] + mannose-6-phosphate [cytosol] | several | - | HK1 | -
HMR_4490No3: (No3) | 4.4587e-06 prot_P52789 [extracellular] + pmet_HMR_4490 [cytosol] -> ADP [cytosol] + H+ [cytosol] + mannose-6-phosphate [cytosol] | several | - | HK2 | -
HMR_4490No4: (No4) | 4.4587e-06 prot_P52790 [extracellular] + pmet_HMR_4490 [cytosol] -> ADP [cytosol] + H+ [cytosol] + mannose-6-phosphate [cytosol] | several | - | HK3 | -
HMR_4315No1: (No1) | D-glucitol [cytosol] + NAD+ [cytosol] + 0.00010288 prot_Q00796 [extracellular] -> fructose [cytosol] + H+ [cytosol] + NADH [cytosol] | several | - | SORD | -
arm_HMR_4319: (arm) | ATP + fructose -> pmet_HMR_4319 | cytosol | - | HKDC1 or HK1 or HK2 or HK3 | -
HMR_4319No1: (No1) | 4.4587e-06 prot_Q2TB90 [extracellular] + pmet_HMR_4319 [cytosol] -> ADP [cytosol] + fructose-6-phosphate [cytosol] + H+ [cytosol] | several | - | HKDC1 | -
HMR_4319No2: (No2) | 4.4587e-06 prot_P19367 [extracellular] + pmet_HMR_4319 [cytosol] -> ADP [cytosol] + fructose-6-phosphate [cytosol] + H+ [cytosol] | several | - | HK1 | -
HMR_4319No3: (No3) | 4.4587e-06 prot_P52789 [extracellular] + pmet_HMR_4319 [cytosol] -> ADP [cytosol] + fructose-6-phosphate [cytosol] + H+ [cytosol] | several | - | HK2 | -
HMR_4319No4: (No4) | 4.4587e-06 prot_P52790 [extracellular] + pmet_HMR_4319 [cytosol] -> ADP [cytosol] + fructose-6-phosphate [cytosol] + H+ [cytosol] | several | - | HK3 | -
HMR_4315_REVNo1: (reversible) (No1) | fructose [cytosol] + H+ [cytosol] + NADH [cytosol] + 1.4111e-05 prot_Q00796 [extracellular] -> D-glucitol [cytosol] + NAD+ [cytosol] | several | - | SORD | -
arm_HMR_4316: (arm) | D-glucitol + NADP+ -> pmet_HMR_4316 | cytosol | - | AKR1B1 or AKR1B10 | -
HMR_4316No1: (No1) | 1.9425e-06 prot_P15121 [extracellular] + pmet_HMR_4316 [cytosol] -> glucose [cytosol] + H+ [cytosol] + NADPH [cytosol] | several | - | AKR1B1 | -
arm_HMR_4316_REV: (reversible) (arm) | glucose + H+ + NADPH -> pmet_HMR_4316_REV | cytosol | - | AKR1B1 or AKR1B10 | -
HMR_4316_REVNo1: (reversible) (No1) | 1.9425e-06 prot_P15121 [extracellular] + pmet_HMR_4316_REV [cytosol] -> D-glucitol [cytosol] + NADP+ [cytosol] | several | - | AKR1B1 | -
HMR_4316_REVNo2: (reversible) (No2) | 1.5518e-06 prot_O60218 [extracellular] + pmet_HMR_4316_REV [cytosol] -> D-glucitol [cytosol] + NADP+ [cytosol] | several | - | AKR1B10 | -
HMR_4316No2: (No2) | 1.1067e-06 prot_O60218 [extracellular] + pmet_HMR_4316 [cytosol] -> glucose [cytosol] + H+ [cytosol] + NADPH [cytosol] | several | - | AKR1B10 | -

Genes: PFKFB4, PFKFB2, PFKFB1, PFKFB3, SORD, AKR1B1, AKR1B10, HKDC1, HK1, HK2, HK3, MPI, POLR3H, PMM1, ENSG00000140650, GMPPA, RNF123, GMPPB, AMIGO3, GMDS, GFUS, TNNI3K, FPGT, FPGT-TNNI3K, FCSK, TIGAR, DLX4